One subsystem of bin39_SPAdes_re-assembly_contigs.fa_assembly.RAST.mdl (vicru93/Community-scale-metabolic-modelling-in-AD), a genome-scale metabolic model of an organism or community that the file does not name: 10 reactions and 15 genes.
The model file names no subsystems; reactions are grouped by the subsystem or pathway that their identifiers have in BiGG, VMH, KEGG or MetaCyc, so a group may be only a fragment of its pathway.

reaction | equation | compartment | EC | gene rule | PMID
D-glycero-beta-D-manno-heptose 1,7-bisphosphate 7-phosphohydrolase | H2O + D-Glycero-D-manno-heptose1-7-bisphosphate → Phosphate + D-Glycero-D-manno-heptose1-phosphate | cytosol | 3.1.3.82 | bin39_SPAdes_re-assembly_contigs.fa_assembly.RAST.CDS.395 and bin39_SPAdes_re-assembly_contigs.fa_assembly.RAST.CDS.395_mRNA | -
UDP-2,3-bis(3-hydroxytetradecanoyl)glucosamine:2,3-bis-(3-hydroxytetradecanoyl)-alpha-D-glucosaminyl-1-phosphate 2,3-bis(3-hydroxytetradecanoyl)-glucosaminyltransferase | UDP-2,3-bis(3-hydroxytetradecanoyl)glucosamine + Lipid X ⇌ UDP + Lipid A disaccharide | cytosol | 2.4.1.182 | bin39_SPAdes_re-assembly_contigs.fa_assembly.RAST.CDS.1436 and bin39_SPAdes_re-assembly_contigs.fa_assembly.RAST.CDS.1436_mRNA | -
ATP:2,3,2',3'-tetrakis(3-hydroxytetradecanoyl)-D-glucosaminyl-beta-D-1,6-glucosaminyl-alpha-phosphate 4-O'-phosphotransferase | ATP + Lipid A disaccharide → ADP + H+ + Lipid IV(A) | cytosol | 2.7.1.130 | bin39_SPAdes_re-assembly_contigs.fa_assembly.RAST.CDS.1270 and bin39_SPAdes_re-assembly_contigs.fa_assembly.RAST.CDS.1270_mRNA | -
CMP-3-deoxy-D-manno-oct-2-ulosonate:lipid IVA 3-deoxy-D-manno-oct-2-ulosonate transferase | CMP-KDO + Lipid IV(A) ⇌ CMP + H+ + KDO-lipid IV(A) | cytosol | 2.4.99.12 | bin39_SPAdes_re-assembly_contigs.fa_assembly.RAST.CDS.1024 | -
CMP-3-deoxy-D-manno-oct-2-ulosonate:(KDO)-lipid IVA 3-deoxy-D-manno-oct-2-ulosonate transferase | CMP-KDO + KDO-lipid IV(A) ⇌ CMP + H+ + kdo2-lipid iva | cytosol | 2.4.99.13 | bin39_SPAdes_re-assembly_contigs.fa_assembly.RAST.CDS.1024 | -
D-glycero-beta-D-manno-heptose-7-phosphate aldose-ketose-isomerase | Sedoheptulose7-phosphate ⇌ D-Glycero-D-manno-heptose7-phosphate | cytosol | 5.3.1.28 | bin39_SPAdes_re-assembly_contigs.fa_assembly.RAST.CDS.1771 and bin39_SPAdes_re-assembly_contigs.fa_assembly.RAST.CDS.1771_mRNA | -
CTP:3-deoxy-D-manno-octulosonate cytidylyltransferase | CTP + KDO → PPi + H+ + CMP-KDO | cytosol | 2.7.7.38 | bin39_SPAdes_re-assembly_contigs.fa_assembly.RAST.CDS.1122 and bin39_SPAdes_re-assembly_contigs.fa_assembly.RAST.CDS.1122_mRNA | -
GTP:D-glycero-alpha-D-manno-heptose 1-phosphate guanylyltransferase | GTP + 1-O-phosphonato-D-glycero-alpha-D-manno-heptopyranose ⇌ PPi + GDP-D-alpha-D-heptose | cytosol | 2.7.7.71 | bin39_SPAdes_re-assembly_contigs.fa_assembly.RAST.CDS.394 and bin39_SPAdes_re-assembly_contigs.fa_assembly.RAST.CDS.394_mRNA | -
D-glycero-alpha-D-manno-heptose 7-phosphate aldose-ketose-isomerase | Sedoheptulose7-phosphate ⇌ (5R)-5-[(1R)-1-hydroxy-2-(phosphonatooxy)ethyl]-alpha-D-lyxopyranose | cytosol | 5.3.1.28 | bin39_SPAdes_re-assembly_contigs.fa_assembly.RAST.CDS.1771 and bin39_SPAdes_re-assembly_contigs.fa_assembly.RAST.CDS.1771_mRNA | -
ATP:D-glycero-alpha-D-manno-heptose 7-phosphate 1-phosphotransferase | ATP + (5R)-5-[(1R)-1-hydroxy-2-(phosphonatooxy)ethyl]-alpha-D-lyxopyranose ⇌ ADP + H+ + (5R)-5-[(1R)-1-hydroxy-2-(phosphonatooxy)ethyl]-1-O-phosphonato-alpha-D-lyxopyranose | cytosol | 2.7.1.168 | bin39_SPAdes_re-assembly_contigs.fa_assembly.RAST.CDS.393 and bin39_SPAdes_re-assembly_contigs.fa_assembly.RAST.CDS.393_mRNA | -

Subsystem: Lipopolysaccharide biosynthesis